One subsystem of AGORA2 Staphylococcus aureus M1510, a genome-scale metabolic model of Staphylococcus aureus M1510, version 2.01: 3 reactions and 3 genes.

reaction | equation | compartment | EC | gene rule | PMID
L-arabinitol:NADP oxidoreductase | L-arabinitol + NADP+ <=> L-arabinose + H+ + NADPH | cytosol | 1.1.1.21 | WWS_RS12940 or WWS_RS07380 | -
L-ribulose-5-phosphate 3-epimerase | L-Ribulose 5-phosphate <=> L-Xylulose 5-phosphate | cytosol | 5.1.3.22, 5.-.-.- | 1169277.3.1147_38.peg | -
UDPglucoseNAD+ oxidoreductase | H2O + 2 NAD+ + UDPglucose <=> 3 H+ + 2 NADH + UDP-D-glucuronate | cytosol | 1.1.1.22 | - | -

Subsystem: Pentose and glucuronate interconversions